Entner-Doudoroff pathway III (semi-phosphorylative) in an organism or community that the file does not name
Subsystem of output_orthofinder_from_IAI1 (PaulineGHG/aucomana), a genome-scale metabolic model of an organism or community that the file does not name. It holds 5 reactions and 9 genes.

1. putative enolase/dehydratase
   2-phospho-D-glycerate <=> H2O + phosphoenolpyruvate  (cytosol)
   Genes: (UTI89_C4552) or (UTI89_C3148) or (UTI89_C1768)

2. pyruvate kinase I
   phosphoenolpyruvate + ADP + H+ => pyruvate + ATP  (cytosol)
   Genes: (UTI89_C1868) or (UTI89_C2058)

3. phosphoglyceromutase 1
   2-phospho-D-glycerate <=> 3-phospho-D-glycerate  (cytosol)
   Genes: (UTI89_C0752) or (UTI89_C4157)

4. ketodeoxygluconokinase
   2-dehydro-3-deoxy-D-gluconate + ATP => H+ + 2-dehydro-3-deoxy-D-gluconate 6-phosphate + ADP  (cytosol)
   Genes: UTI89_C4058

5. multifunctional 2-keto-3-deoxygluconate 6-phosphate aldolase and 2-keto-4-hydroxyglutarate aldolase and oxaloacetate decarboxylase
   2-dehydro-3-deoxy-D-gluconate 6-phosphate => pyruvate + D-glyceraldehyde 3-phosphate  (cytosol)
   Genes: UTI89_C2053

Genes: UTI89_C4552, UTI89_C3148, UTI89_C1768, UTI89_C0752, UTI89_C4157, UTI89_C4058, UTI89_C2053, UTI89_C1868, UTI89_C2058